MEint885 (joshamilton/Hamilton_acI_2017): Carotenoid biosynthesis
Organism: an organism or community that the file does not name
3 reactions and 1 gene.
The model file names no subsystems; reactions are grouped by the subsystem or pathway that their identifiers have in BiGG, VMH, KEGG or MetaCyc, so a group may be only a fragment of its pathway.

1. Geranylgeranyl-diphosphate:geranylgeranyl-diphosphate (rxn01489_c), EC 2.5.1.32, 2.5.1.99
   2 Geranylgeranyl diphosphate → Prephytoene diphosphate  (cytosol)
   Genes: MEint885_CDS_1026

2. prephytoene diphosphate:geranylgeranyl-diphosphate (rxn05031_c), EC 2.5.1.32
   Prephytoene diphosphate → Phytoene  (cytosol)
   Genes: MEint885_CDS_1026

3. prephytoene diphosphate:geranylgeranyl-diphosphate (rxn02945_c), EC 2.5.1.32
   Prephytoene diphosphate → 15-cis-Phytoene  (cytosol)
   Genes: MEint885_CDS_1026